KBase model GCF_000015405.1: Phenylalanine, tyrosine and tryptophan biosynthesis
Organism: Mycobacterium sp. KMS
19 reactions and 19 genes.
The model file names no subsystems; reactions are grouped by the subsystem or pathway that their identifiers have in BiGG, VMH, KEGG or MetaCyc, so a group may be only a fragment of its pathway.

1. L-arogenate:NADP+ oxidoreductase, EC 1.3.1.78, 1.3.1.79
   NADP + Pretyrosine => NADPH + CO2 + L-Tyrosine  (cytosol)
   Genes: MKMS_RS25225

2. ATP:shikimate 3-phosphotransferase, EC 2.7.1.71
   ATP + Shikimate <=> ADP + H+ + 3-phosphoshikimate  (cytosol)
   Genes: MKMS_RS11940

3. Phosphoenolpyruvate:3-phosphoshikimate 5-O-(1-carboxyvinyl)-transferase, EC 2.5.1.19
   Phosphoenolpyruvate + 3-phosphoshikimate <=> Phosphate + 5-O--1-Carboxyvinyl-3-phosphoshikimate  (cytosol)
   Genes: MKMS_RS06860

4. 5-O-(1-Carboxyvinyl)-3-phosphoshikimate phosphate-lyase (chorismate-forming), EC 4.2.3.5
   5-O--1-Carboxyvinyl-3-phosphoshikimate => Phosphate + Chorismate  (cytosol)
   Genes: MKMS_RS11935

5. Chorismate pyruvate-lyase (amino-accepting), EC 4.1.3.27
   L-Glutamine + Chorismate => Pyruvate + L-Glutamate + H+ + Anthranilate  (cytosol)
   Genes: MKMS_RS15520 and MKMS_RS00115

6. N-(5-Phospho-D-ribosyl)anthranilate:pyrophosphate phosphoribosyl-transferase, EC 2.4.2.18
   Anthranilate + PRPP => PPi + H+ + N-5-phosphoribosyl-anthranilate  (cytosol)

7. N-(5-Phospho-beta-D-ribosyl)anthranilate ketol-isomerase, EC 5.3.1.24
   N-5-phosphoribosyl-anthranilate => 1-(2-carboxyphenylamino)-1-deoxyribulose 5-phosphate  (cytosol)

8. 1-(2-Carboxyphenylamino)-1-deoxy-D-ribulose-5-phosphate carboxy-lyase(cyclizing), EC 4.1.1.48
   H+ + 1-(2-carboxyphenylamino)-1-deoxyribulose 5-phosphate => H2O + CO2 + Indoleglycerol phosphate  (cytosol)
   Genes: MKMS_RS15510

9. (1S,2R)-1-C-(indol-3-yl)glycerol 3-phosphate D-glyceraldehyde-3-phosphate-lyase, EC 4.1.2.8, 4.2.1.20
   Indoleglycerol phosphate <=> Glyceraldehyde3-phosphate + indol  (cytosol)
   Genes: MKMS_RS15500 and MKMS_RS15505

10. L-serine hydro-lyase (adding indole; L-tryptophan-forming), EC 4.2.1.122, 4.2.1.20
   L-Serine + indol => H2O + L-Tryptophan  (cytosol)
   Genes: MKMS_RS15500 and MKMS_RS15505

11. Chorismate pyruvatemutase, EC 5.4.99.5
   Chorismate => Prephenate  (cytosol)
   Genes: MKMS_RS13840

12. prephenate hydro-lyase (decarboxylating; phenylpyruvate-forming), EC 4.2.1.51, 4.2.1.91
   H+ + Prephenate => H2O + CO2 + Phenylpyruvate  (cytosol)
   Genes: MKMS_RS25600

13. L-arogenate:2-oxoglutarate aminotransferase, EC 2.6.1.57, 2.6.1.78
   Oxaloacetate + Pretyrosine <=> L-Aspartate + Prephenate  (cytosol)
   Genes: MKMS_RS14830 and MKMS_RS25335

14. chorismate pyruvate-lyase (amino-accepting; anthranilate-forming), EC 4.1.3.27
   NH3 + Chorismate => H2O + Pyruvate + H+ + Anthranilate  (cytosol)
   Genes: MKMS_RS15520 and MKMS_RS00115

15. Shikimate:NADP+ 3-oxidoreductase, EC 1.1.1.25, 1.1.1.282
   NADP + Shikimate <=> NADPH + H+ + 3-Dehydroshikimate  (cytosol)
   Genes: MKMS_RS11920 or MKMS_RS21785

16. Phosphoenolpyruvate:D-erythrose-4-phosphate C-(1-carboxyvinyl)transferase (phosphate hydrolysing, 2-carboxy-2-oxoethyl-forming), EC 2.5.1.54, 4.1.2.15
   H2O + Phosphoenolpyruvate + D-Erythrose4-phosphate => Phosphate + DAHP  (cytosol)
   Genes: MKMS_RS05850 and MKMS_RS16630

17. 2-Dehydro-3-deoxy-D-arabino-heptonate 7-phosphate phosphate-lyase (cyclyzing), EC 4.2.3.4
   DAHP => Phosphate + 5-Dehydroquinate  (cytosol)
   Genes: MKMS_RS11945

18. 3-Dehydroquinate hydro-lyase, EC 4.2.1.10
   5-Dehydroquinate => H2O + 3-Dehydroshikimate  (cytosol)
   Genes: MKMS_RS11950

19. L-arogenate:NAD+ oxidoreductase, EC 1.3.1.43, 1.3.1.79
   NAD + Pretyrosine => NADH + CO2 + L-Tyrosine  (cytosol)
   Genes: MKMS_RS25225

Genes: MKMS_RS15500, MKMS_RS15505, MKMS_RS25225, MKMS_RS11940, MKMS_RS11945, MKMS_RS15520, MKMS_RS00115, MKMS_RS13840, MKMS_RS11920, MKMS_RS21785, MKMS_RS25600, MKMS_RS11935, MKMS_RS14830, MKMS_RS25335, MKMS_RS06860, MKMS_RS11950, MKMS_RS05850, MKMS_RS16630, MKMS_RS15510